Nucleotide Metabolism in Oceanobacillus caeni HM6
Subsystem of EMBL GEMs Oceanobacillus caeni HM6, a genome-scale metabolic model of Oceanobacillus caeni HM6. It holds 4 reactions and 4 genes.
The model file names no subsystems; reactions are grouped by the subsystem or pathway that their identifiers have in BiGG, VMH, KEGG or MetaCyc, so a group may be only a fragment of its pathway.

- AMP + Inorganic triphosphate ⇌ ADP + Diphosphate in the cytosol. Adenylate kinase (Inorganic triphosphate) (EC 2.7.4.3), encoded by WP_060668144.1.
- CMP + H+ + H2O → Ammonium + UMP in the cytosol. CMP deaminase (EC 3.5.4.12), encoded by WP_060669192.1.
- ATP + Ammonium + UTP → ADP + CTP + 2 H+ + Phosphate in the cytosol. CTP synthase  NH3 (EC 6.3.4.2), encoded by WP_047186674.1.
- H+ + H2O + 5-Methylcytosine ⇌ Ammonium + Thymine in the cytosol. 5-Methylcytosine aminohydrolase (EC 3.5.4.1), encoded by WP_083452628.1.